One subsystem of Lactobacillus plantarum strain CRL 1506 (Tjmoutinho/Lactobacillus), a genome-scale metabolic model of Lactiplantibacillus plantarum: 7 reactions and 5 genes.
The model file names no subsystems; reactions are grouped by the subsystem or pathway that their identifiers have in BiGG, VMH, KEGG or MetaCyc, so a group may be only a fragment of its pathway.

1. UDP-N-acetylmuramoyl-L-alanyl-D-glutamate:L-lysine gamma-ligase (ADP-forming), EC 6.3.2.7
   ATP + L-Lysine + UDP-N-acetylmuramoyl-L-alanyl-D-glutamate <-> ADP + Phosphate + H+ + UDP-N-acetylmuramoyl-L-alanyl-D-glutamyl-L-lysine  (cytosol)
   Genes: 1590_._167_._peg_._2379

2. Undecaprenyl-diphosphate phosphohydrolase, EC 3.6.1.27
   H2O + Bactoprenyl diphosphate -> Phosphate + 2 H+ + Undecaprenylphosphate  (cytosol)
   Genes: 1590_._167_._peg_._771

3. UDPMurAc(oyl-L-Ala-D-gamma-Glu-L-Lys-D-Ala-D-Ala):undecaprenyl-phosphate phospho-N-acetylmuramoyl-pentapeptide-transferase, EC 2.7.8.13
   Undecaprenylphosphate + UDPMurAc(oyl-L-Ala-D-gamma-Glu-L-Lys-D-Ala-D-Ala) <-> UMP + MurAc(oyl-L-Ala-D-gamma-Glu-L-Lys-D-Ala-D-Ala)-diphospho- undecaprenol  (cytosol)
   Genes: 1590_._167_._peg_._658

4. UDP-N-acetylmuramoyl-L-alanyl-gamma-D-glutamyl-meso-2,6-diaminopimeloyl-D-alanyl-D-alanine:undecaprenyl-phosphate phospho-N-acetylmuramoyl-pentapeptide-transferase, EC 2.7.8.13
   Undecaprenylphosphate + UDP-N-acetylmuramoyl-L-alanyl-D-glutamyl-6-carboxy-L-lysyl-D-alanyl- D-alanine <-> UMP + Undecaprenyl-diphospho-N-acetylmuramoyl-L-alanyl-D-glutamyl-meso-2-6-diaminopimeloyl-D-alanyl-D-alanine  (cytosol)
   Genes: 1590_._167_._peg_._658

5. UDP-N-acetyl-D-glucosamine:undecaprenyl-diphospho-N-acetylmuramoyl-L-alanyl-gamma-D-glutamyl-meso-2,6-diaminopimeloyl-D-alanyl-D-alanine 4-beta-N-acetylglucosaminlytransferase, EC 2.4.1.227
   UDP-N-acetylglucosamine + Undecaprenyl-diphospho-N-acetylmuramoyl-L-alanyl-D-glutamyl-meso-2-6-diaminopimeloyl-D-alanyl-D-alanine <-> UDP + Undecaprenyl-diphospho-N-acetylmuramoyl--N-acetylglucosamine-L-ala-D-glu-meso-2-6-diaminopimeloyl-D-ala-D-ala  (cytosol)
   Genes: 1590_._167_._peg_._660

6. UDP-N-acetyl-D-glucosamine:N-acetyl-alpha-D-muramyl(oyl-L-Ala-gamma-D-Glu-L-Lys-D-Ala-D-Ala)-diphosphoundecaprenol 4-beta-N-acetylglucosaminlytransferase, EC 2.4.1.227
   UDP-N-acetylglucosamine + MurAc(oyl-L-Ala-D-gamma-Glu-L-Lys-D-Ala-D-Ala)-diphospho- undecaprenol <-> UDP + Undecaprenyl-diphospho-N-acetylmuramoyl-(N-acetylglucosamine)-L-alanyl-gamma-D-glutamyl-L-lysyl-D-alanyl-D-alanine  (cytosol)
   Genes: 1590_._167_._peg_._660

7. Undecaprenyl-diphospho-N-acetylmuramoyl-(N-acetylglucosamine)-L-alanyl-gamma-D-glutamyl-L-lysyl-D-alanyl-D-alanine:ammonia ligase (ADP-forming), EC 6.3.5.-
   ATP + NH3 + Undecaprenyl-diphospho-N-acetylmuramoyl-(N-acetylglucosamine)-L-alanyl-gamma-D-glutamyl-L-lysyl-D-alanyl-D-alanine -> ADP + Phosphate + H+ + Undecaprenyl-diphospho-N-acetylmuramoyl-(N-acetylglucosamine)-L-alanyl-D-isoglutaminyl-L-lysyl-D-alanyl-D-alanine  (cytosol)
   Genes: 1590_._167_._peg_._2389

Genes: 1590_._167_._peg_._660, 1590_._167_._peg_._658, 1590_._167_._peg_._2379, 1590_._167_._peg_._2389, 1590_._167_._peg_._771

Subsystem: Peptidoglycan biosynthesis